A KEGG organism pathway
Organism: Treponema pallidum subsp. pallidum DAL-1 (Prokaryotes > Bacteria > Spirochaetota > Treponema)
Genes are placed on KEGG's reference pathway by orthology. The organism may not use every step.

Reactions
Phosphatidate => CDP-diacylglycerol. CTP + Phosphatidate <=> Diphosphate + CDP-diacylglycerol (R01799, EC 2.7.7.41). Catalysed by phosphatidate cytidylyltransferase: cdsA (TPADAL_0602).
sn-Glycero-3-phosphocholine => sn-Glycerol 3-phosphate + Choline. sn-Glycero-3-phosphocholine + H2O <=> Choline + sn-Glycerol 3-phosphate (R01030, EC 3.1.4.46). Catalysed by glycerophosphoryl diester phosphodiesterase: glpQ (TPADAL_0257).
sn-Glycerol 3-phosphate <=> Glycerone phosphate. sn-Glycerol 3-phosphate + NAD+ <=> Glycerone phosphate + NADH + H+ (R00842, EC 1.1.1.94). Catalysed by glycerol-3-phosphate dehydrogenase (NAD(P)+): gpsA (TPADAL_1009).
1-Acyl-sn-glycerol 3-phosphate => Phosphatidate. Phosphatidate + CoA <=> 1-Acyl-sn-glycerol 3-phosphate + Acyl-CoA (R02241, EC 2.3.1.51). Catalysed by 1-acyl-sn-glycerol-3-phosphate acyltransferase: TPADAL_0361.
sn-Glycerol 3-phosphate <=> Glycerone phosphate. sn-Glycerol 3-phosphate + NADP+ <=> Glycerone phosphate + NADPH + H+ (R00844, EC 1.1.1.94). Catalysed by glycerol-3-phosphate dehydrogenase (NAD(P)+): gpsA.
sn-Glycero-3-phosphoethanolamine => Ethanolamine + sn-Glycerol 3-phosphate. sn-Glycero-3-phosphoethanolamine + H2O <=> Ethanolamine + sn-Glycerol 3-phosphate (R01470, EC 3.1.4.46). Catalysed by glycerophosphoryl diester phosphodiesterase: glpQ.
CDP-diacylglycerol => Phosphatidylglycerophosphate. CDP-diacylglycerol + sn-Glycerol 3-phosphate <=> CMP + Phosphatidylglycerophosphate (R01801, EC 2.7.8.5). Catalysed by CDP-diacylglycerol---glycerol-3-phosphate 3-phosphatidyltransferase: pgsA1 (TPADAL_0256), pgsA2 (TPADAL_0730).

The pathway described above: Glycerophospholipid metabolism - Treponema pallidum subsp. pallidum DAL-1
KEGG pathway tpu00564
Class: Metabolism > Lipid metabolism
